One subsystem of AGORA2 Eubacterium rectale ERR1204052, a genome-scale metabolic model of Eubacterium rectale ERR1204052, version 2.01: 4 reactions and 3 genes.

1. Adenine Phosphoribosyltransferase, EC 2.4.2.7, 2.4.2.8
   Adenine + 5-Phospho-alpha-D-ribose 1-diphosphate → AMP + Diphosphate  (cytosol)
   Genes: ERR1204052.contigs.RAST.CDS.250

2. Guanine Phosphoribosyltransferase, EC 2.4.2.22, 2.4.2.7, 2.4.2.8
   Guanine + 5-Phospho-alpha-D-ribose 1-diphosphate → GMP + Diphosphate  (cytosol)
   Genes: ERR1204052.contigs.RAST.CDS.2944

3. Hypoxanthine Phosphoribosyltransferase (Hypoxanthine), EC 2.4.2.8
   Hypoxanthine + 5-Phospho-alpha-D-ribose 1-diphosphate → IMP + Diphosphate  (cytosol)
   Genes: ERR1204052.contigs.RAST.CDS.2944

4. uracil phosphoribosyltransferase, EC 2.4.2.9
   5-Phospho-alpha-D-ribose 1-diphosphate + uracil → Diphosphate + UMP  (cytosol)
   Genes: ERR1204052.contigs.RAST.CDS.1703 and unknown gene

Genes: ERR1204052.contigs.RAST.CDS.250, ERR1204052.contigs.RAST.CDS.2944, ERR1204052.contigs.RAST.CDS.1703

Subsystem: Nucleotide salvage pathway